Nitrogen metabolism in Escherichia coli 101 1
Subsystem of AGORA2 Escherichia coli 101 1, a genome-scale metabolic model of Escherichia coli 101 1, version 2.01. It holds 8 reactions and 7 genes.

- Cyanate + Water → Carbamate in the cytosol. carbamate hydro-lyase (EC 4.2.1.104), encoded by EC1011_RS14450 or WP_000616243.1.
- Carbamate + 2 proton ⇌ Carbon dioxide + Ammonium in the cytosol. carbamate hydro-lyase (EC 4.2.1.104), encoded by EC1011_RS14450 or WP_000616243.1.
- Cyanate + proton + Bicarbonate ⇌ Carbamate + Carbon dioxide in the cytosol. Cyanate C-N-lyase, encoded by WP_000616243.1 or EC1011_RS14450.
- Water + Nicotinamide adenine dinucleotide + Ammonium ⇌ 2 proton + Hydroxylamine + Nicotinamide adenine dinucleotide - reduced in the cytosol. NADH:hydroxylamine oxidoreductase, encoded by WP_000458809.1 or EC1011_RS15570.
- Nicotinamide adenine dinucleotide - reduced + 2 Nitric oxide + 2 O2 → proton + Nicotinamide adenine dinucleotide + 2 Nitrate in the cytosol. nitric oxide dioxygenase (EC 1.14.12.17), encoded by EC1011_RS10630.
- proton + Nicotinamide adenine dinucleotide phosphate - reduced + Nitrate → Water + Nicotinamide adenine dinucleotide phosphate + Nitrite in the cytosol. nitrate reductase NADPH (EC 1.7.1.3), encoded by EC1011_RS24920.
- Nicotinamide adenine dinucleotide phosphate - reduced + 2 Nitric oxide + 2 O2 → proton + Nicotinamide adenine dinucleotide phosphate + 2 Nitrate in the cytosol. nitric oxide dioxygenase (EC 1.14.12.17), encoded by EC1011_RS10630.
- Water + 2 proton + (-)-Ureidoglycolate → Carbon dioxide + glyoxylate + 2 Ammonium in the cytosol. Ureidoglycolate hydrolase (EC 3.5.3.19), encoded by EC1011_RS10070.

Genes: EC1011_RS14450, WP_000616243.1, WP_000458809.1, EC1011_RS15570, EC1011_RS10630, EC1011_RS24920, EC1011_RS10070